SRR9275402.asm1 (Gibbons-Lab/2021_microbiome_course_data): Purine metabolism
Organism: an organism or community that the file does not name
11 reactions and 7 genes.
The model file names no subsystems; reactions are grouped by the subsystem or pathway that their identifiers have in BiGG, VMH, KEGG or MetaCyc, so a group may be only a fragment of its pathway.

1. DGTP:pyruvate 2-O-phosphotransferase, cytosol (AGPOP), EC 2.7.1.40
   DGDP + H+ + Phosphoenolpyruvate → DGTP + Pyruvate  (cytosol)
   Genes: k141_23_23

2. ANTDR
   ATP + Reduced FMN → DATP + FMN C17H19N4O9P + H2O  (cytosol)
   Genes: k141_214_38

3. AP3S
   ADP + ATP + 4 H+ → P1,P3-Bis(5-adenosyl) triphosphate + Diphosphate  (cytosol)
   Genes: k141_248_15

4. TPHAP
   H2O + P1,P3-Bis(5-adenosyl) triphosphate → ADP + AMP + 5 H+  (cytosol)

5. ATAH_1
   Allantoate + H2O ⇌ (-)-Ureidoglycolate + Urea  (cytosol)

6. Deoxyguanosine kinase (DGNSK), EC 2.7.1.113, 2.7.1.145, 2.7.1.74
   ATP + Deoxyguanosine → ADP + DGMP + H+  (cytosol)
   Genes: k141_214_28

7. GDPDPKE
   ATP + GTP + 6 H+ → AMP + PppGpp  (cytosol)
   Genes: k141_372_180

8. PPGPPDPE
   H2O + PppGpp → GTP + 7 H+ + Diphosphate  (cytosol)
   Genes: k141_372_180

9. Nucleoside diphosphate kinase  ATPIDP (NDPK9), EC 2.7.4.6
   ATP + IDP ⇌ ADP + ITP  (cytosol)
   Genes: k141_214_66 or k141_367_13

10. RNTR2_2
   Reduced FMN + GTP → DGTP + FMN C17H19N4O9P + H2O  (cytosol)
   Genes: k141_214_38

11. DATP:pyruvate O2-phosphotransferase Purine metabolism EC:2.7.1.40 (r0280)
   DADP + H+ + Phosphoenolpyruvate → DATP + Pyruvate  (cytosol)
   Genes: k141_23_23

Genes: k141_23_23, k141_214_38, k141_248_15, k141_214_28, k141_372_180, k141_214_66, k141_367_13